Microbial metabolism in diverse environments - Cupriavidus basilensis (part 1 of 4)
KEGG pathway cbw01120
Organism: Cupriavidus basilensis (Prokaryotes > Bacteria > Betaproteobacteria > Cupriavidus)
Genes are placed on KEGG's reference pathway by orthology. The organism may not use every step.
Class: Pathway map

[Catechol meta-cleavage, catechol => acetyl-CoA / 4-methylcatechol => propanoyl-CoA (module M00569, complete in this genome)]
(1) Catechol <=> 2-Hydroxymuconate semialdehyde. Catechol + Oxygen <=> 2-Hydroxymuconate semialdehyde (R00816, EC 1.13.11.2). Catalysed by catechol 2,3-dioxygenase: RR42_s2486.
(2) 2-Hydroxymuconate semialdehyde <=> 2-Hydroxymuconate. 2-Hydroxymuconate semialdehyde + NAD+ + H2O <=> 2-Hydroxymuconate + NADH + H+ (R02762, EC 1.2.1.85). Catalysed by aminomuconate-semialdehyde/2-hydroxymuconate-6-semialdehyde dehydrogenase: RR42_m1056, RR42_s2485.
(3) 2-Hydroxymuconate <=> gamma-Oxalocrotonate (R03966, EC 5.3.2.6). Catalysed by 4-oxalocrotonate tautomerase: RR42_m2332, RR42_m3076, RR42_m3619, RR42_s2482.
(4) gamma-Oxalocrotonate <=> 2-Hydroxy-2,4-pentadienoate. gamma-Oxalocrotonate <=> 2-Hydroxy-2,4-pentadienoate + CO2 (R02602, EC 4.1.1.77). Catalysed by 2-oxo-3-hexenedioate decarboxylase: RR42_m1052, RR42_s2483.
(5) 2-Hydroxy-2,4-pentadienoate <=> 4-Hydroxy-2-oxopentanoate. 2-Hydroxy-2,4-pentadienoate + H2O <=> 4-Hydroxy-2-oxopentanoate (R02601, EC 4.2.1.80). Catalysed by 2-keto-4-pentenoate hydratase: RR42_m1055, RR42_s1477; 2-oxopent-4-enoate/cis-2-oxohex-4-enoate hydratase: RR42_s2313, RR42_s2484.
(6) 4-Hydroxy-2-oxopentanoate <=> Pyruvate + Acetaldehyde. Acetaldehyde + Pyruvate <=> 4-Hydroxy-2-oxopentanoate (R00750, EC 4.1.3.39). Catalysed by 4-hydroxy 2-oxovalerate aldolase: RR42_m1053, RR42_s1480, RR42_s2480; 4-hydroxy-2-oxovalerate/4-hydroxy-2-oxohexanoate aldolase: RR42_s2315.
(7) Acetaldehyde <=> Acetyl-CoA. Acetaldehyde + CoA + NAD+ <=> Acetyl-CoA + NADH + H+ (R00228, EC 1.2.1.10). Catalysed by acetaldehyde dehydrogenase: RR42_m1054, RR42_s1479, RR42_s2481; acetaldehyde/propanal dehydrogenase: RR42_s2314.
(8) New starting compound: 4-Methylcatechol <=> 2-Hydroxy-5-methyl-cis,cis-muconic semialdehyde. 4-Methylcatechol + Oxygen <=> 2-Hydroxy-5-methyl-cis,cis-muconic semialdehyde (R05295, EC 1.13.11.2). Catalysed by catechol 2,3-dioxygenase: RR42_s2486.
(9) 2-Hydroxy-5-methyl-cis,cis-muconic semialdehyde <=> 2-Hydroxy-5-methyl-cis,cis-muconate. 2-Hydroxy-5-methyl-cis,cis-muconic semialdehyde + NAD+ + H2O <=> 2-Hydroxy-5-methyl-cis,cis-muconate + NADH + H+ (R05353, EC 1.2.1.85). Catalysed by aminomuconate-semialdehyde/2-hydroxymuconate-6-semialdehyde dehydrogenase: RR42_m1056, RR42_s2485.
(10) 2-Hydroxy-5-methyl-cis,cis-muconate <=> 2-Oxo-5-methyl-cis-muconate (R05389, EC 5.3.2.6). Catalysed by 4-oxalocrotonate tautomerase: RR42_m2332, RR42_m3076, RR42_m3619, RR42_s2482.
(11) 2-Oxo-5-methyl-cis-muconate <=> 2-Hydroxy-cis-hex-2,4-dienoate. 2-Oxo-5-methyl-cis-muconate <=> 2-Hydroxy-cis-hex-2,4-dienoate + CO2 (R05374, EC 4.1.1.77). Catalysed by 2-oxo-3-hexenedioate decarboxylase: RR42_m1052, RR42_s2483.
(12) 2-Hydroxy-cis-hex-2,4-dienoate <=> 4-Hydroxy-2-oxohexanoic acid. 2-Hydroxy-cis-hex-2,4-dienoate + H2O <=> 4-Hydroxy-2-oxohexanoic acid (R05864, EC 4.2.1.132). Catalysed by 2-oxopent-4-enoate/cis-2-oxohex-4-enoate hydratase: RR42_s2313, RR42_s2484.
(13) 4-Hydroxy-2-oxohexanoic acid <=> Pyruvate + Propanal. Propanal + Pyruvate <=> 4-Hydroxy-2-oxohexanoic acid (R05298, EC 4.1.3.43). Catalysed by 4-hydroxy-2-oxovalerate/4-hydroxy-2-oxohexanoate aldolase: RR42_s2315.
(14) Propanal <=> Propanoyl-CoA. Propanal + NAD+ + CoA <=> Propanoyl-CoA + NADH + H+ (R09097, EC 1.2.1.87). Catalysed by acetaldehyde/propanal dehydrogenase: RR42_s2314.

[Pentose phosphate pathway (Pentose phosphate cycle) (module M00004, complete in this genome)]
(1) beta-D-Glucose 6-phosphate <=> D-Glucono-1,5-lactone 6-phosphate. beta-D-Glucose 6-phosphate + NADP+ <=> D-Glucono-1,5-lactone 6-phosphate + NADPH + H+ (R02736, EC 1.1.1.363, 1.1.1.49). Catalysed by glucose-6-phosphate 1-dehydrogenase: RR42_m0694, RR42_s3470. Alternatively: beta-D-Glucose 6-phosphate + NAD+ <=> D-Glucono-1,5-lactone 6-phosphate + NADH + H+ (R10907, EC 1.1.1.363). Catalysed by glucose-6-phosphate 1-dehydrogenase: RR42_m0694, RR42_s3470.
(2) D-Glucono-1,5-lactone 6-phosphate <=> 6-Phospho-D-gluconate. D-Glucono-1,5-lactone 6-phosphate + H2O <=> 6-Phospho-D-gluconate (R02035, EC 3.1.1.31). Catalysed by 6-phosphogluconolactonase: RR42_s3469.
(3) 6-Phospho-D-gluconate <=> D-Ribulose 5-phosphate. 6-Phospho-D-gluconate + NADP+ <=> D-Ribulose 5-phosphate + CO2 + NADPH + H+ (R01528, EC 1.1.1.44). Catalysed by 6-phosphogluconate dehydrogenase: RR42_s1302. Alternatively: 6-Phospho-D-gluconate + NAD+ <=> D-Ribulose 5-phosphate + CO2 + NADH + H+ (R10221, EC 1.1.1.343). Catalysed by 6-phosphogluconate dehydrogenase: RR42_s1302.
(4) D-Ribulose 5-phosphate <=> D-Xylulose 5-phosphate (R01529, EC 5.1.3.1). Catalysed by ribulose-phosphate 3-epimerase: RR42_m3723.
(5) From the product of step 3: D-Ribulose 5-phosphate <=> D-Ribose 5-phosphate. D-Ribose 5-phosphate <=> D-Ribulose 5-phosphate (R01056, EC 5.3.1.6). Catalysed by ribose 5-phosphate isomerase A: RR42_m2643.
(6) D-Ribose 5-phosphate + D-Xylulose 5-phosphate <=> Sedoheptulose 7-phosphate + D-Glyceraldehyde 3-phosphate. Sedoheptulose 7-phosphate + D-Glyceraldehyde 3-phosphate <=> D-Ribose 5-phosphate + D-Xylulose 5-phosphate (R01641, EC 2.2.1.1). Catalysed by transketolase: RR42_m3577, RR42_s2708, RR42_s2709.
(7) Sedoheptulose 7-phosphate + D-Glyceraldehyde 3-phosphate <=> D-Erythrose 4-phosphate + D-Fructose 6-phosphate (R08575, EC 2.2.1.2). Catalysed by transaldolase: RR42_m2644.
(8) D-Erythrose 4-phosphate + D-Xylulose 5-phosphate <=> D-Fructose 6-phosphate + D-Glyceraldehyde 3-phosphate. D-Fructose 6-phosphate + D-Glyceraldehyde 3-phosphate <=> D-Erythrose 4-phosphate + D-Xylulose 5-phosphate (R01067, EC 2.2.1.1). Catalysed by transketolase: RR42_m3577, RR42_s2708, RR42_s2709.
(9) D-Fructose 6-phosphate <=> alpha-D-Glucose 6-phosphate. alpha-D-Glucose 6-phosphate <=> D-Fructose 6-phosphate (R13199, EC 5.3.1.9). Catalysed by glucose-6-phosphate isomerase: RR42_m0696, RR42_m1820.
(10) alpha-D-Glucose 6-phosphate <=> beta-D-Glucose 6-phosphate (R02739, EC 5.3.1.9). Catalysed by glucose-6-phosphate isomerase: RR42_m0696, RR42_m1820.

[Benzoate degradation, benzoate => catechol / methylbenzoate => methylcatechol (module M00551, complete in this genome)]
(1) Benzoate <=> (1R,6S)-1,6-Dihydroxycyclohexa-2,4-diene-1-carboxylate. Benzoate + NADH + H+ + Oxygen <=> (1R,6S)-1,6-Dihydroxycyclohexa-2,4-diene-1-carboxylate + NAD+ (R05621, EC 1.14.12.10). Catalysed by benzoate/toluate 1,2-dioxygenase subunit alpha: RR42_s0557; benzoate/toluate 1,2-dioxygenase subunit beta: RR42_s0556; benzoate/toluate 1,2-dioxygenase reductase component: RR42_s0555.
(2) (1R,6S)-1,6-Dihydroxycyclohexa-2,4-diene-1-carboxylate <=> Catechol. (1R,6S)-1,6-Dihydroxycyclohexa-2,4-diene-1-carboxylate + NAD+ <=> Catechol + NADH + CO2 + H+ (R00813, EC 1.3.1.25). Catalysed by dihydroxycyclohexadiene carboxylate dehydrogenase: RR42_s0554.
(3) New starting compound: Toluate <=> cis-1,2-Dihydroxy-4-methylcyclohexa-3,5-diene-1-carboxylate. Toluate + Oxygen + NADH + H+ <=> cis-1,2-Dihydroxy-4-methylcyclohexa-3,5-diene-1-carboxylate + NAD+ (R05290, EC 1.14.12.-). Catalysed by benzoate/toluate 1,2-dioxygenase subunit alpha: RR42_s0557; benzoate/toluate 1,2-dioxygenase subunit beta: RR42_s0556; benzoate/toluate 1,2-dioxygenase reductase component: RR42_s0555.
(4) cis-1,2-Dihydroxy-4-methylcyclohexa-3,5-diene-1-carboxylate <=> 4-Methylcatechol. cis-1,2-Dihydroxy-4-methylcyclohexa-3,5-diene-1-carboxylate + NAD+ <=> 4-Methylcatechol + CO2 + NADH + H+ (R05292, EC 1.3.1.67). Catalysed by dihydroxycyclohexadiene carboxylate dehydrogenase: RR42_s0554.
(5) New starting compound: o-Toluate <=> 1,2-Dihydroxy-6-methylcyclohexa-3,5-dienecarboxylate. o-Toluate + Oxygen + NADH + H+ <=> 1,2-Dihydroxy-6-methylcyclohexa-3,5-dienecarboxylate + NAD+ (R05428, EC 1.14.12.-). Catalysed by benzoate/toluate 1,2-dioxygenase subunit alpha: RR42_s0557; benzoate/toluate 1,2-dioxygenase subunit beta: RR42_s0556; benzoate/toluate 1,2-dioxygenase reductase component: RR42_s0555.
(6) 1,2-Dihydroxy-6-methylcyclohexa-3,5-dienecarboxylate <=> 2,3-Dihydroxytoluene. 1,2-Dihydroxy-6-methylcyclohexa-3,5-dienecarboxylate + NAD+ <=> 2,3-Dihydroxytoluene + NADH + CO2 + H+ (R05314, EC 1.3.1.68). Catalysed by dihydroxycyclohexadiene carboxylate dehydrogenase: RR42_s0554.
(7) New starting compound: m-Methylbenzoate <=> 1,6-Dihydroxy-5-methylcyclohexa-2,4-dienecarboxylate. m-Methylbenzoate + NADH + Oxygen + H+ <=> 1,6-Dihydroxy-5-methylcyclohexa-2,4-dienecarboxylate + NAD+ (R05665, EC 1.14.12.-). Catalysed by benzoate/toluate 1,2-dioxygenase subunit alpha: RR42_s0557; benzoate/toluate 1,2-dioxygenase subunit beta: RR42_s0556; benzoate/toluate 1,2-dioxygenase reductase component: RR42_s0555.
(8) 1,6-Dihydroxy-5-methylcyclohexa-2,4-dienecarboxylate <=> 2,3-Dihydroxytoluene. 1,6-Dihydroxy-5-methylcyclohexa-2,4-dienecarboxylate + NAD+ <=> 2,3-Dihydroxytoluene + CO2 + NADH + H+ (R05309, EC 1.3.1.-). Catalysed by dihydroxycyclohexadiene carboxylate dehydrogenase: RR42_s0554.

[Trans-cinnamate degradation, trans-cinnamate => acetyl-CoA (module M00545, complete in this genome)]
(1) trans-Cinnamate <=> cis-3-(3-Carboxyethenyl)-3,5-cyclohexadiene-1,2-diol. trans-Cinnamate + Oxygen + NADH + H+ <=> cis-3-(3-Carboxyethenyl)-3,5-cyclohexadiene-1,2-diol + NAD+ (R06783, EC 1.14.12.19). Catalysed by 3-phenylpropionate/trans-cinnamate dioxygenase ferredoxin reductase component: RR42_s1161; 3-phenylpropionate/trans-cinnamate dioxygenase ferredoxin component: RR42_s1162.
(2) cis-3-(3-Carboxyethenyl)-3,5-cyclohexadiene-1,2-diol <=> trans-2,3-Dihydroxycinnamate. Reaction R06785. No gene is listed for this step.
(3) From the substrate of step 1: trans-Cinnamate => trans-3-Hydroxycinnamate. Reaction R06781. No gene is listed for this step.
(4) trans-3-Hydroxycinnamate <=> trans-2,3-Dihydroxycinnamate. trans-3-Hydroxycinnamate + Oxygen + NADH + H+ <=> trans-2,3-Dihydroxycinnamate + H2O + NAD+ (R06787, EC 1.14.13.127). Catalysed by 3-(3-hydroxy-phenyl)propionate hydroxylase: RR42_m3020, RR42_s0346, RR42_s1475.
(5) trans-2,3-Dihydroxycinnamate <=> 2-Hydroxy-6-ketononatrienedioate. trans-2,3-Dihydroxycinnamate + Oxygen <=> 2-Hydroxy-6-ketononatrienedioate (R06788, EC 1.13.11.16). Catalysed by 2,3-dihydroxyphenylpropionate 1,2-dioxygenase: RR42_s1476.
(6) 2-Hydroxy-6-ketononatrienedioate <=> 2-Hydroxy-2,4-pentadienoate. 2-Hydroxy-6-ketononatrienedioate + H2O <=> 2-Hydroxy-2,4-pentadienoate + Fumarate (R06789, EC 3.7.1.14). Catalysed by 2-hydroxy-6-oxonona-2,4-dienedioate hydrolase: RR42_s1474.
(7) 2-Hydroxy-2,4-pentadienoate <=> 4-Hydroxy-2-oxopentanoate. Reaction R02601 (RR42_m1055, RR42_s1477, RR42_s2313, RR42_s2484), as in step 5 of module M00569.
(8) 4-Hydroxy-2-oxopentanoate <=> Acetaldehyde. Reaction R00750 (RR42_m1053, RR42_s1480, RR42_s2480, RR42_s2315), as in step 6 of module M00569.
(9) Acetaldehyde <=> Acetyl-CoA. Reaction R00228 (RR42_m1054, RR42_s1479, RR42_s2481, RR42_s2314), as in step 7 of module M00569.

[Methylcitrate cycle (module M00982, complete in this genome)]
(1) Oxaloacetate + Propanoyl-CoA <=> 2-Methylcitrate. 2-Methylcitrate + CoA <=> Propanoyl-CoA + Oxaloacetate + H2O (R00931, EC 2.3.3.5). Catalysed by 2-methylcitrate synthase: RR42_m2272, RR42_m2939.
(2) 2-Methylcitrate <=> 2-Methyl-trans-aconitate. 2-Methylcitrate <=> 2-Methyl-trans-aconitate + H2O (R11263, EC 4.2.1.117). Catalysed by 2-methylcitrate dehydratase (2-methyl-trans-aconitate forming): RR42_m2273.
(3) 2-Methyl-trans-aconitate <=> (Z)-But-2-ene-1,2,3-tricarboxylate (R11264, EC 5.3.3.-). Catalysed by 2-methylaconitate isomerase: RR42_m2274.
- Alternative to steps 2-3: 2-Methylcitrate <=> (Z)-But-2-ene-1,2,3-tricarboxylate. 2-Methylcitrate <=> (Z)-But-2-ene-1,2,3-tricarboxylate + H2O (R04424, EC 4.2.1.79). Catalysed by 2-methylcitrate dehydratase: RR42_m2941.
(4) (Z)-But-2-ene-1,2,3-tricarboxylate <=> (2S,3R)-3-Hydroxybutane-1,2,3-tricarboxylate. (2S,3R)-3-Hydroxybutane-1,2,3-tricarboxylate <=> (Z)-But-2-ene-1,2,3-tricarboxylate + H2O (R04425, EC 4.2.1.99). Catalysed by aconitate hydratase 2 / 2-methylisocitrate dehydratase: RR42_s0560; aconitate hydratase A / 2-methylisocitrate dehydratase: RR42_m2942.
(5) (2S,3R)-3-Hydroxybutane-1,2,3-tricarboxylate <=> Succinate. (2S,3R)-3-Hydroxybutane-1,2,3-tricarboxylate <=> Pyruvate + Succinate (R00409, EC 4.1.3.30). Catalysed by isocitrate/methylisocitrate lyase: RR42_m2469, RR42_s1037; methylisocitrate lyase: RR42_m2271.
(6) Succinate <=> Fumarate. Quinone + Succinate <=> Hydroquinone + Fumarate (R02164, EC 1.3.5.1). Catalysed by succinate dehydrogenase flavoprotein subunit: RR42_m2933; succinate dehydrogenase iron-sulfur subunit: RR42_m2932; succinate dehydrogenase cytochrome b subunit: RR42_m2935; succinate dehydrogenase membrane anchor subunit: RR42_m2934; succinate dehydrogenase flavoprotein subunit: RR42_m0448; succinate dehydrogenase iron-sulfur subunit: RR42_m0454; succinate dehydrogenase subunit C: RR42_m0453; succinate dehydrogenase subunit D: RR42_m0452.
(7) Fumarate <=> (S)-Malate. (S)-Malate <=> Fumarate + H2O (R01082, EC 4.2.1.2). Catalysed by fumarate hydratase, class I: RR42_m2823, RR42_s1447; fumarate hydratase subunit alpha: RR42_m0450; fumarate hydratase, class II: RR42_s2574, RR42_s3462.
(8) (S)-Malate <=> Oxaloacetate. (S)-Malate + NAD+ <=> Oxaloacetate + NADH + H+ (R00342, EC 1.1.1.37). Catalysed by malate dehydrogenase: RR42_m2937.

[Nicotinate degradation, nicotinate => fumarate (module M00622, complete in this genome)]
(1) Nicotinate <=> 6-Hydroxynicotinate. Nicotinate + H2O + 2 Ferricytochrome <=> 6-Hydroxynicotinate + 2 Ferrocytochrome + 2 H+ (R09473, EC 1.17.2.1). Catalysed by nicotinate dehydrogenase subunit A: RR42_s0167; nicotinate dehydrogenase subunit B: RR42_s0166, RR42_s0174.
(2) 6-Hydroxynicotinate <=> 2,5-Dihydroxypyridine. 6-Hydroxynicotinate + NADH + Oxygen + H+ <=> 2,5-Dihydroxypyridine + NAD+ + CO2 + H2O (R08764, EC 1.14.13.114). Catalysed by 6-hydroxynicotinate 3-monooxygenase: RR42_s0168.
(3) 2,5-Dihydroxypyridine <=> N-Formylmaleamic acid. 2,5-Dihydroxypyridine + Oxygen <=> N-Formylmaleamic acid (R09125, EC 1.13.11.9). Catalysed by 2,5-dihydroxypyridine 5,6-dioxygenase: RR42_m3126, RR42_s0171, RR42_s1172.
(4) N-Formylmaleamic acid <=> Maleamate. N-Formylmaleamic acid + H2O <=> Maleamate + Formate (R09126, EC 3.5.1.106). Catalysed by N-formylmaleamate deformylase: RR42_s0170, RR42_s1171.
(5) Maleamate <=> Maleic acid. Maleic acid + Ammonia <=> Maleamate + H2O (R03540, EC 3.5.1.107). Catalysed by maleamate amidohydrolase: RR42_s0172, RR42_s1173.
(6) Maleic acid <=> Fumarate (R01087, EC 5.2.1.1). Catalysed by maleate isomerase: RR42_m0068, RR42_s0169, RR42_s1170.

[Homoprotocatechuate degradation, homoprotocatechuate => 2-oxohept-3-enedioate (module M00533, complete in this genome)]
(1) 3,4-Dihydroxyphenylacetate <=> 2-Hydroxy-5-carboxymethylmuconate semialdehyde. 3,4-Dihydroxyphenylacetate + Oxygen <=> 2-Hydroxy-5-carboxymethylmuconate semialdehyde (R03303, EC 1.13.11.15). Catalysed by 3,4-dihydroxyphenylacetate 2,3-dioxygenase: RR42_s1468.
(2) 2-Hydroxy-5-carboxymethylmuconate semialdehyde <=> 5-Carboxymethyl-2-hydroxymuconate. 2-Hydroxy-5-carboxymethylmuconate semialdehyde + NAD+ + H2O <=> 5-Carboxymethyl-2-hydroxymuconate + NADH + H+ (R04418, EC 1.2.1.60). Catalysed by 5-carboxymethyl-2-hydroxymuconic-semialdehyde dehydrogenase: RR42_s1467.
(3) 5-Carboxymethyl-2-hydroxymuconate <=> 5-Carboxy-2-oxohept-3-enedioate (R04379, EC 5.3.3.10). Catalysed by 5-carboxymethyl-2-hydroxymuconate isomerase: RR42_m3788, RR42_s1469, RR42_s1739.
(4) 5-Carboxy-2-oxohept-3-enedioate <=> 2-Hydroxyhepta-2,4-dienedioate. 5-Carboxy-2-oxohept-3-enedioate <=> 2-Hydroxyhepta-2,4-dienedioate + CO2 (R04380, EC 4.1.1.68). Catalysed by 5-oxopent-3-ene-1,2,5-tricarboxylate decarboxylase / 2-hydroxyhepta-2,4-diene-1,7-dioate isomerase: RR42_s1465, RR42_s1466.
(5) 2-Hydroxyhepta-2,4-dienedioate <=> 2-Oxohept-3-enedioate. 2-Oxohept-3-enedioate <=> 2-Hydroxyhepta-2,4-dienedioate (R04134, EC 5.3.3.-). Catalysed by 5-oxopent-3-ene-1,2,5-tricarboxylate decarboxylase / 2-hydroxyhepta-2,4-diene-1,7-dioate isomerase: RR42_s1465, RR42_s1466.

[Benzoate degradation, cyclohexanecarboxylic acid =>pimeloyl-CoA (module M00540, complete in this genome)]
(1) Cyclohexane-1-carboxylate <=> Cyclohexane-1-carbonyl-CoA. Cyclohexane-1-carboxylate + CoA + ATP <=> Cyclohexane-1-carbonyl-CoA + AMP + Diphosphate (R05620, EC 6.2.1.-). Catalysed by cyclohexanecarboxylate-CoA ligase: RR42_s0603.
(2) Cyclohexane-1-carbonyl-CoA <=> Cyclohex-1-ene-1-carbonyl-CoA. Cyclohexane-1-carbonyl-CoA + Acceptor <=> Cyclohex-1-ene-1-carbonyl-CoA + Reduced acceptor (R05619, EC 1.3.-.-). Catalysed by cyclohexanecarboxyl-CoA dehydrogenase: RR42_s0602.
(3) Cyclohex-1-ene-1-carbonyl-CoA <=> 2-Hydroxycyclohexane-1-carbonyl-CoA. Cyclohex-1-ene-1-carbonyl-CoA + H2O <=> 2-Hydroxycyclohexane-1-carbonyl-CoA (R05600, EC 4.2.1.-). Catalysed by cyclohex-1-ene-1-carboxyl-CoA hydratase: RR42_s0604.
(4) 2-Hydroxycyclohexane-1-carbonyl-CoA <=> 2-Oxocyclohexane-1-carbonyl-CoA. 2-Hydroxycyclohexane-1-carbonyl-CoA + NAD+ <=> 2-Oxocyclohexane-1-carbonyl-CoA + NADH + H+ (R05582, EC 1.1.1.-). Catalysed by 2-hydroxycyclohexanecarboxyl-CoA dehydrogenase: RR42_s0600, RR42_s0826.
(5) 2-Oxocyclohexane-1-carbonyl-CoA <=> Pimeloyl-CoA. 2-Oxocyclohexane-1-carbonyl-CoA + H2O <=> Pimeloyl-CoA (R05592, EC 3.1.2.-). Catalysed by 2-ketocyclohexanecarboxyl-CoA hydrolase: RR42_s0601.

[Entner-Doudoroff pathway, glucose-6P => glyceraldehyde-3P + pyruvate (module M00008, complete in this genome)]
(1) beta-D-Glucose 6-phosphate <=> D-Glucono-1,5-lactone 6-phosphate. Reaction R02736 (RR42_m0694, RR42_s3470), as in step 1 of module M00004.
(2) D-Glucono-1,5-lactone 6-phosphate <=> 6-Phospho-D-gluconate. Reaction R02035 (RR42_s3469), as in step 2 of module M00004.
(3) 6-Phospho-D-gluconate <=> 2-Dehydro-3-deoxy-6-phospho-D-gluconate. 6-Phospho-D-gluconate <=> 2-Dehydro-3-deoxy-6-phospho-D-gluconate + H2O (R02036, EC 4.2.1.12). Catalysed by phosphogluconate dehydratase: RR42_m1265, RR42_s3479.
(4) 2-Dehydro-3-deoxy-6-phospho-D-gluconate <=> D-Glyceraldehyde 3-phosphate + Pyruvate (R05605, EC 4.1.2.14). Catalysed by 2-dehydro-3-deoxyphosphogluconate aldolase / (4S)-4-hydroxy-2-oxoglutarate aldolase: RR42_s1686.

[Assimilatory sulfate reduction, sulfate => H2S (module M00176, complete in this genome)]
(1) Sulfate <=> Adenylyl sulfate. ATP + Sulfate <=> Diphosphate + Adenylyl sulfate (R00529, EC 2.7.7.4). Catalysed by sulfate adenylyltransferase subunit 1: RR42_m3311; sulfate adenylyltransferase subunit 2: RR42_m3312.
(2) Adenylyl sulfate <=> 3'-Phosphoadenylyl sulfate. ATP + Adenylyl sulfate <=> ADP + 3'-Phosphoadenylyl sulfate (R00509, EC 2.7.1.25). Catalysed by adenylylsulfate kinase: RR42_s2668.
(3) 3'-Phosphoadenylyl sulfate <=> Sulfite. Thioredoxin + 3'-Phosphoadenylyl sulfate <=> Thioredoxin disulfide + Sulfite + Adenosine 3',5'-bisphosphate (R02021, EC 1.8.4.8). Catalysed by phosphoadenosine phosphosulfate reductase: RR42_m3313.
(4) Sulfite <=> Hydrogen sulfide. Hydrogen sulfide + 3 NADP+ + 3 H2O <=> Sulfite + 3 NADPH + 3 H+ (R00858, EC 1.8.1.2). Catalysed by sulfite reductase (NADPH) flavoprotein alpha-component: RR42_m1571, RR42_s3409; sulfite reductase (NADPH) hemoprotein beta-component: RR42_m3315, RR42_s2542.

[Catechol ortho-cleavage, catechol => 3-oxoadipate (module M00568, complete in this genome)]
(1) Catechol <=> cis,cis-Muconate. Catechol + Oxygen <=> cis,cis-Muconate (R00817, EC 1.13.11.1). Catalysed by catechol 1,2-dioxygenase: RR42_s0558, RR42_s2914.
(2) cis,cis-Muconate <=> (S)-5-Oxo-2,5-dihydrofuran-2-acetate (R06989, EC 5.5.1.1). Catalysed by muconate cycloisomerase: RR42_s0211.
(3) (S)-5-Oxo-2,5-dihydrofuran-2-acetate <=> 2-Oxo-2,3-dihydrofuran-5-acetate (R06990, EC 5.3.3.4). Catalysed by muconolactone D-isomerase: RR42_m2023, RR42_m2154, RR42_s0212.
(4) 2-Oxo-2,3-dihydrofuran-5-acetate <=> 3-Oxoadipate. 2-Oxo-2,3-dihydrofuran-5-acetate + H2O <=> 3-Oxoadipate (R02991, EC 3.1.1.24). Catalysed by 3-oxoadipate enol-lactonase: RR42_m0149, RR42_m2153, RR42_s0214; 3-oxoadipate enol-lactonase / 4-carboxymuconolactone decarboxylase: RR42_s2354.

[Dissimilatory nitrate reduction, nitrate => ammonia (module M00530, complete in this genome)]
(1) Nitrate <=> Nitrite. Nitrite + Acceptor + H2O <=> Nitrate + Reduced acceptor (R00798, EC 1.7.99.-). Catalysed by nitrate reductase / nitrite oxidoreductase, alpha subunit: RR42_m1772, RR42_m1791; nitrate reductase / nitrite oxidoreductase, beta subunit: RR42_m1771, RR42_m1792; assimilatory nitrate reductase catalytic subunit: RR42_s2302; nitrate reductase gamma subunit: RR42_m1769, RR42_m1794. Alternatively: Nitrate + Hydroquinone <=> Nitrite + Quinone + H2O (R09497, EC 1.7.5.1). Catalysed by nitrate reductase / nitrite oxidoreductase, alpha subunit: RR42_m1772, RR42_m1791; nitrate reductase / nitrite oxidoreductase, beta subunit: RR42_m1771, RR42_m1792; nitrate reductase gamma subunit: RR42_m1769, RR42_m1794.
(2) Nitrite <=> Ammonia. Ammonia + 3 NAD+ + 2 H2O <=> Nitrite + 3 NADH + 3 H+ (R00787, EC 1.7.1.15, 1.7.1.4). Catalysed by nitrite reductase (NADH) large subunit: RR42_s2299; nitrite reductase (NADH) small subunit: RR42_s2300; nitrite reductase [NAD(P)H] large subunit: RR42_s2301.

[Benzene degradation, benzene => catechol (module M00548, complete in this genome)]
(1) Benzene <=> Phenol. Benzene + Oxygen + NADH + H+ <=> Phenol + NAD+ + H2O (R10042, EC 1.14.13.244). Catalysed by phenol/toluene 2-monooxygenase (NADH) P3/A3: RR42_s2490; phenol/toluene 2-monooxygenase (NADH) P1/A1: RR42_s2492; phenol/toluene 2-monooxygenase (NADH) P2/A2: RR42_s2491; phenol/toluene 2-monooxygenase (NADH) P4/A4: RR42_s2489; phenol/toluene 2-monooxygenase (NADH) P5/A5: RR42_s2488; phenol/toluene 2-monooxygenase (NADH) P0/A0: RR42_s2493.
(2) Phenol <=> Catechol. Phenol + Oxygen + NADH + H+ <=> Catechol + NAD+ + H2O (R10043, EC 1.14.13.244). Catalysed by phenol/toluene 2-monooxygenase (NADH) P3/A3: RR42_s2490; phenol/toluene 2-monooxygenase (NADH) P1/A1: RR42_s2492; phenol/toluene 2-monooxygenase (NADH) P2/A2: RR42_s2491; phenol/toluene 2-monooxygenase (NADH) P4/A4: RR42_s2489; phenol/toluene 2-monooxygenase (NADH) P5/A5: RR42_s2488; phenol/toluene 2-monooxygenase (NADH) P0/A0: RR42_s2493.

[Phosphate acetyltransferase-acetate kinase pathway, acetyl-CoA => acetate (module M00579, complete in this genome)]
(1) Acetyl-CoA <=> Acetyl phosphate. Acetyl-CoA + Orthophosphate <=> CoA + Acetyl phosphate (R00230, EC 2.3.1.8). Catalysed by phosphate acetyltransferase: RR42_m0784, RR42_s2702.
(2) Acetyl phosphate <=> Acetate. ATP + Acetate <=> ADP + Acetyl phosphate (R00315, EC 2.7.2.1). Catalysed by acetate kinase: RR42_m0783.

[Salicylate degradation, salicylate => gentisate (module M00638, complete in this genome)]
(1) Salicylate <=> 2,5-Dihydroxybenzoate. Salicylate + NADH + Oxygen + H+ <=> 2,5-Dihydroxybenzoate + NAD+ + H2O (R07709, EC 1.14.13.172). Catalysed by naphthalene 1,2-dioxygenase ferredoxin component: RR42_s2753; naphthalene 1,2-dioxygenase ferredoxin reductase component: RR42_s2750; salicylate 5-hydroxylase large subunit: RR42_s2751; salicylate 5-hydroxylase small subunit: RR42_s2752. Alternatively: Salicylate + NADPH + Oxygen + H+ <=> 2,5-Dihydroxybenzoate + NADP+ + H2O (R07710, EC 1.14.13.172). Catalysed by naphthalene 1,2-dioxygenase ferredoxin component: RR42_s2753; naphthalene 1,2-dioxygenase ferredoxin reductase component: RR42_s2750; salicylate 5-hydroxylase large subunit: RR42_s2751; salicylate 5-hydroxylase small subunit: RR42_s2752.

[Reductive pentose phosphate cycle (Calvin cycle) (module M00165, partly present)]
(1) CO2 + D-Ribulose 1,5-bisphosphate <=> 3-Phospho-D-glycerate. Reaction R00024. No gene is listed for this step.
(2) 3-Phospho-D-glycerate <=> 3-Phospho-D-glyceroyl phosphate. ATP + 3-Phospho-D-glycerate <=> ADP + 3-Phospho-D-glyceroyl phosphate (R01512, EC 2.7.2.3). Catalysed by phosphoglycerate kinase: RR42_m0656.
(3) 3-Phospho-D-glyceroyl phosphate <=> D-Glyceraldehyde 3-phosphate. D-Glyceraldehyde 3-phosphate + Orthophosphate + NAD+ <=> 3-Phospho-D-glyceroyl phosphate + NADH + H+ (R01061, EC 1.2.1.12). Catalysed by glyceraldehyde 3-phosphate dehydrogenase (phosphorylating): RR42_m3576.
(4) D-Glyceraldehyde 3-phosphate <=> Glycerone phosphate (R01015, EC 5.3.1.1). Catalysed by triosephosphate isomerase (TIM): RR42_m1136.
(5) D-Glyceraldehyde 3-phosphate + Glycerone phosphate <=> D-Fructose 1,6-bisphosphate. D-Fructose 1,6-bisphosphate <=> Glycerone phosphate + D-Glyceraldehyde 3-phosphate (R01068, EC 4.1.2.13). Catalysed by fructose-bisphosphate aldolase, class I: RR42_m3362; fructose-bisphosphate aldolase, class II: RR42_m0659.
(6) D-Fructose 1,6-bisphosphate <=> D-Fructose 6-phosphate. D-Fructose 1,6-bisphosphate + H2O <=> D-Fructose 6-phosphate + Orthophosphate (R00762, EC 3.1.3.11). Catalysed by fructose-1,6-bisphosphatase I: RR42_m1073.
(7) D-Fructose 6-phosphate + D-Glyceraldehyde 3-phosphate <=> D-Erythrose 4-phosphate + D-Xylulose 5-phosphate. Reaction R01067 (RR42_m3577, RR42_s2708, RR42_s2709), as in step 8 of module M00004.
(8) D-Erythrose 4-phosphate + Glycerone phosphate <=> Sedoheptulose 1,7-bisphosphate. Sedoheptulose 1,7-bisphosphate <=> Glycerone phosphate + D-Erythrose 4-phosphate (R01829, EC 4.1.2.13). Catalysed by fructose-bisphosphate aldolase, class I: RR42_m3362; fructose-bisphosphate aldolase, class II: RR42_m0659.
(9) From the product of step 7: D-Erythrose 4-phosphate + D-Fructose 6-phosphate <=> Sedoheptulose 7-phosphate + D-Glyceraldehyde 3-phosphate. Reaction R08575 (RR42_m2644), as in step 7 of module M00004.
(10) From the product of step 8: Sedoheptulose 1,7-bisphosphate <=> Sedoheptulose 7-phosphate. Reaction R01845. No gene is listed for this step.
(11) Sedoheptulose 7-phosphate + D-Glyceraldehyde 3-phosphate <=> D-Ribose 5-phosphate + D-Xylulose 5-phosphate. Reaction R01641 (RR42_m3577, RR42_s2708, RR42_s2709), as in step 6 of module M00004.
(12) D-Ribose 5-phosphate <=> D-Ribulose 5-phosphate. Reaction R01056 (RR42_m2643), as in step 5 of module M00004.
(13) From the product of step 11: D-Xylulose 5-phosphate <=> D-Ribulose 5-phosphate. Reaction R01529 (RR42_m3723), as in step 4 of module M00004.
(14) D-Ribulose 5-phosphate <=> D-Ribulose 1,5-bisphosphate. Reaction R01523. No gene is listed for this step.

[Reductive citrate cycle (Arnon-Buchanan cycle) (module M00173, partly present)]
(1) Acetyl-CoA <=> Pyruvate. Reaction R01196 or R10866. No gene is listed for this step.
(2) Pyruvate <=> Phosphoenolpyruvate. ATP + Pyruvate + H2O <=> AMP + Phosphoenolpyruvate + Orthophosphate (R00199, EC 2.7.9.2). Catalysed by pyruvate, water dikinase: RR42_m2386.
(3) Phosphoenolpyruvate <=> Oxaloacetate. Orthophosphate + Oxaloacetate <=> H2O + Phosphoenolpyruvate + CO2 (R00345, EC 4.1.1.31). Catalysed by phosphoenolpyruvate carboxylase: RR42_m3240.
- Alternative to steps 2-3: Pyruvate <=> Oxaloacetate. ATP + Pyruvate + HCO3- <=> ADP + Orthophosphate + Oxaloacetate (R00344, EC 6.4.1.1). Catalysed by pyruvate carboxylase: RR42_s0887, RR42_s0997.
(4) Oxaloacetate <=> (S)-Malate. Reaction R00342 (RR42_m2937), as in step 8 of module M00982.
(5) (S)-Malate <=> Fumarate. Reaction R01082 (RR42_m2823, RR42_s1447, RR42_m0450, RR42_s2574, RR42_s3462), as in step 7 of module M00982.
(6) Fumarate <=> Succinate. Reaction R02164 (RR42_m2933, RR42_m2932, RR42_m2935, RR42_m2934, RR42_m0448, RR42_m0454, RR42_m0453, RR42_m0452), as in step 6 of module M00982.
(7) Succinate <=> Succinyl-CoA. ATP + Succinate + CoA <=> ADP + Orthophosphate + Succinyl-CoA (R00405, EC 6.2.1.5). Catalysed by succinyl-CoA synthetase alpha subunit: RR42_m0638, RR42_s2211; succinyl-CoA synthetase beta subunit: RR42_m0637, RR42_s2210.
(8) Succinyl-CoA <=> 2-Oxoglutarate. Reaction R01197. No gene is listed for this step.
(9) 2-Oxoglutarate <=> Isocitrate. Isocitrate + NADP+ <=> 2-Oxoglutarate + CO2 + NADPH + H+ (R00267, EC 1.1.1.42). Catalysed by isocitrate dehydrogenase: RR42_m3486, RR42_s1673.
(10) Isocitrate <=> cis-Aconitate. Isocitrate <=> cis-Aconitate + H2O (R01900, EC 4.2.1.3). Catalysed by aconitate hydratase 2 / 2-methylisocitrate dehydratase: RR42_s0560; aconitate hydratase A / 2-methylisocitrate dehydratase: RR42_m2942.
(11) cis-Aconitate <=> Citrate. Citrate <=> cis-Aconitate + H2O (R01325, EC 4.2.1.3). Catalysed by aconitate hydratase 2 / 2-methylisocitrate dehydratase: RR42_s0560; aconitate hydratase A / 2-methylisocitrate dehydratase: RR42_m2942.
(12) Citrate <=> (3S)-Citryl-CoA. Reaction R01322. No gene is listed for this step.
(13) (3S)-Citryl-CoA <=> Oxaloacetate + Acetyl-CoA. Reaction R00354. No gene is listed for this step.
